Organism: Mus musculus
Category: Metabolic

## Description
A triglyceride (TG, triacylglycerol, TAG, or triacylglyceride) is an ester derived from glycerol and three fatty acids. Triglycerides are the main constituents of body fat in humans and other animals, as well as vegetable fat. They are also present in the blood to enable the bidirectional transference of adipose fat and blood glucose from the liver, and are a major component of human skin oils (Wikipedia). De novo biosynthesis of triglycerides is also known as the phosphatidic acid pathway, and it is mainly associated with the liver and adipose tissue. All membrane-localized enzymes are coloured dark green in the image. First, dihydroxyacetone phosphate (or glycerone phosphate) from glycolysis is used by the cytosolic enzyme glycerol-3-phosphate dehydrogenase [NAD(+)] to synthesize sn-glycerol 3-phosphate. Second, the mitochondrial outer membrane enzyme glycerol-3-phosphate acyltransferase esterifies an acyl-group to the sn-1 position of sn-glycerol 3-phosphate to form 1-acyl-sn-glycerol 3-phosphate (lysophosphatidic acid or LPA). The next three steps are localized to the endoplasmic reticulum membrane. The enzyme 1-acyl-sn-glycerol-3-phosphate acyltransferase converts LPA into phosphatidic acid (1,2-diacyl-sn-glycerol 3-phosphate) by esterifying an acyl-group to the sn-2 position of the glycerol backbone. Next, magnesium-dependent phosphatidate phosphatase catalyzes the conversion of phosphatidic acid into diacylglycerol. Last, the enzyme diacylglycerol O-acyltransferase synthesizes triacylglycerol from diacylglycerol and a fatty acyl-CoA.

## Proteins
Diacylglycerol O-acyltransferase 1 (Dgat1, Q9Z2A7); Glycerol-3-phosphate acyltransferase 1, mitochondrial (Gpam, Q61586); Phosphatidate phosphatase LPIN1 (Lpin1, Q91ZP3); 1-acyl-sn-glycerol-3-phosphate acyltransferase beta (Agpat2, Q8K3K7); Glycerol-3-phosphate dehydrogenase [NAD(+)], cytoplasmic (Gpd1, P13707)

## Metabolites
Adrenoyl-CoA; Coenzyme A; DG(18:1(9Z)/22:4(7Z,10Z,13Z,16Z)/0:0); Dihydroxyacetone phosphate; Glycerol 3-phosphate; Hydrogen Ion; LPA(18:1(9Z)/0:0); NAD; NADH; Oleoyl-CoA; Osbondoyl-CoA; PA(18:1(9Z)/22:4(7Z,10Z,13Z,16Z)); Phosphate; TG(18:1(9Z)/22:4(7Z,10Z,13Z,16Z)/22:5(4Z,7Z,10Z,13Z,16Z)); Water

## Reactions and transport
1. NADH + Dihydroxyacetone phosphate + Hydrogen Ion => NAD + Glycerol 3-phosphate; catalyst: Glycerol-3-phosphate dehydrogenase [NAD(+)], cytoplasmic (Gpd1)
2. Oleoyl-CoA + Glycerol 3-phosphate => Coenzyme A + LPA(18:1(9Z)/0:0); catalyst: Glycerol-3-phosphate acyltransferase 1, mitochondrial (Gpam)
3. Transport: LPA(18:1(9Z)/0:0) [Mitochondrial Outer Membrane] => LPA(18:1(9Z)/0:0) [Endoplasmic Reticulum Membrane]
4. LPA(18:1(9Z)/0:0) + Adrenoyl-CoA => Coenzyme A + PA(18:1(9Z)/22:4(7Z,10Z,13Z,16Z)); catalyst: 1-acyl-sn-glycerol-3-phosphate acyltransferase beta (Agpat2)
5. Water + PA(18:1(9Z)/22:4(7Z,10Z,13Z,16Z)) => DG(18:1(9Z)/22:4(7Z,10Z,13Z,16Z)/0:0) + Phosphate; catalyst: Phosphatidate phosphatase LPIN1 (Lpin1)
6. Osbondoyl-CoA + DG(18:1(9Z)/22:4(7Z,10Z,13Z,16Z)/0:0) => Coenzyme A + TG(18:1(9Z)/22:4(7Z,10Z,13Z,16Z)/22:5(4Z,7Z,10Z,13Z,16Z)); catalyst: Diacylglycerol O-acyltransferase 1 (Dgat1)

## Linked pathways
Glycolysis via Dihydroxyacetone phosphate

Pathway: De Novo Triacylglycerol Biosynthesis TG(18:1(9Z)/22:4(7Z,10Z,13Z,16Z)/22:5(4Z,7Z,10Z,13Z,16Z)) (SMP0066606, PW067616)